A KEGG organism pathway
Organism: Acinetobacter baumannii AYE (Prokaryotes > Bacteria > other Gammaproteobacteria > Acinetobacter)
Projected from a reference pathway through KEGG orthologs, so not all of it need apply to this organism.

Reactions:
3-Oxo-OPC8-CoA => OPC6-CoA. OPC6-CoA + Acetyl-CoA <=> CoA + 3-Oxo-OPC8-CoA (R07891, EC 2.3.1.16). Catalysed by acetyl-CoA acyltransferase: fadA (ABAYE3471).
3-Oxo-OPC6-CoA => OPC4-CoA. OPC4-CoA + Acetyl-CoA <=> CoA + 3-Oxo-OPC6-CoA (R07895, EC 2.3.1.16). Catalysed by acetyl-CoA acyltransferase: fadA.
3-Oxo-OPC4-CoA => (+)-7-Isojasmonic acid CoA. (+)-7-Isojasmonic acid CoA + Acetyl-CoA <=> CoA + 3-Oxo-OPC4-CoA (R07899, EC 2.3.1.16). Catalysed by acetyl-CoA acyltransferase: fadA.
Phosphatidylcholine => (9Z,12Z,15Z)-Octadecatrienoic acid. Phosphatidylcholine + H2O <=> 1-Acyl-sn-glycero-3-phosphocholine + (9Z,12Z,15Z)-Octadecatrienoic acid (R07859, EC 3.1.1.4). Catalysed by phospholipase A1/A2: ABAYE1646.
Phosphatidylcholine => (9Z,12Z,15Z)-Octadecatrienoic acid. Phosphatidylcholine + H2O <=> 2-Acyl-sn-glycero-3-phosphocholine + (9Z,12Z,15Z)-Octadecatrienoic acid (R07860, EC 3.1.1.32). Catalysed by phospholipase A1/A2: ABAYE1646.

The pathway described above: alpha-Linolenic acid metabolism - Acinetobacter baumannii AYE
KEGG pathway aby00592
Class: Metabolism > Lipid metabolism
